AGORA2 Sutterella wadsworthensis 3 1 45B: Glutathione metabolism
Organism: Sutterella wadsworthensis 3 1 45B
4 reactions and 4 genes.

reaction | equation | compartment | EC | gene rule | PMID
5GLUP5T1: (5-Glutamyl)-peptide:amino-acid 5-glutamyltransferase | L-3-Cyanoalanine + L-glutamate + proton <=> gamma-Glutamyl-beta-cyanoalanine + Water | cytosol | 2.3.2.2 | 742821.3.peg.1192 | -
5GLUP5T2: (5-Glutamyl)-peptide:amino-acid 5-glutamyltransferase | L-3-Cyanoalanine + L-glutamate + 2 proton => gamma-Glutamyl-3-aminopropiononitrile + Carbon dioxide + Water | cytosol | 2.3.2.2 | 742821.3.peg.1192 | -
AMPTASECG: Alanyl Aminopeptidase (Cys-Gly) | L-cysteinylglycine + Water => L-cysteine + Glycine | cytosol | 3.4.11.1, 3.4.11.2, 3.4.11.23, 3.4.13.-, 3.4.13.18 | 742821.3.peg.1323 or 742821.3.peg.2196 or 742821.3.peg.583 | -
GGTA: Gamma-glutamyltransferase | L-cysteinylglycine + L-glutamate => Reduced glutathione + Water | cytosol | 2.3.2.2 | 742821.3.peg.1192 | -

Genes: 742821.3.peg.1192, 742821.3.peg.1323, 742821.3.peg.2196, 742821.3.peg.583